Limonene and pinene degradation in Lacticaseibacillus rhamnosus
Subsystem of 47715.587 (emmamglass/ProbioticsAndWomensHealth), a genome-scale metabolic model of Lacticaseibacillus rhamnosus. It holds 5 reactions and 3 genes.
The model file names no subsystems; reactions are grouped by the subsystem or pathway that their identifiers have in BiGG, VMH, KEGG or MetaCyc, so a group may be only a fragment of its pathway.
Gene identifiers with a prefix, such as lmoi:VV02_16325, appear to be sequence matches in KEGG and can belong to other species.

1. 4-isopropenyl-7-methyloxepan-2-one lactonohydrolase, EC 3.1.1.83
   (4S,7R)-4-Isopropenyl-7-methyl-2-oxo-oxepanone + H2O => (3S)-6-Hydroxy-3-isopropenyl-heptanoate + H+  (cytosol)
   Genes: lmoi:VV02_16325 or lmoi:VV02_08280

2. limonene,NADPH:oxygen oxidoreductase, EC 1.14.13.107
   (+)-Limonene + NADPH + O2 + H+ => Limonene oxide + H2O + NADP  (cytosol)
   Genes: amyb:BKN51_26440

3. (S)-limonene,NADH:oxygen oxidoreductase, EC 1.14.13.107
   Limonene + NADH + O2 + H+ => (4S)-Limonene-1,2-epoxide + H2O + NAD  (cytosol)
   Genes: amyb:BKN51_26440

4. Limonene 1,2-Monooxygenase, EC 1.14.13.107
   NADH + O2 + H+ + (+)-Limonene => H2O + NAD + Limonene oxide  (cytosol)
   Genes: amyb:BKN51_26440

5. (S)-limonene,NADPH:oxygen oxidoreductase, EC 1.14.13.107
   NADPH + O2 + H+ + Limonene => H2O + NADP + (4S)-Limonene-1,2-epoxide  (cytosol)
   Genes: amyb:BKN51_26440

Genes: lmoi:VV02_16325, lmoi:VV02_08280, amyb:BKN51_26440